Glutamate metabolism (aminosugars metabolism) in Saccharomyces cerevisiae S288C
Subsystem of iFF708 (Sophlechim/Modelagem-in-silico-de-plataformas-microbianas-em-escala-gen-mica), a genome-scale metabolic model of Saccharomyces cerevisiae S288C. It holds 21 reactions and 16 genes.

1. Hypothetical enzyme (U41_)
   (S)-1-pyrroline-5-carboxylate_C5H7NO2 + NAD(+)_C21H27N7O14P2 => glutamate_C5H9NO4 + NADH_C21H29N7O14P2  (mitochondrion)

2. Phosphoacetylglucosamine mutase (PCM1_1), EC 5.4.2.3
   N-acetyl-D-glucosamine 1-phosphate_C8H16NO9P <=> N-acetyl-D-glucosamine 6-phosphate_C8H16NO9P  (cytosol)
   Genes: PCM1 [YEL058W]

3. Glucosamine 6-phosphate N-acetyltransferase (GNA1), EC 2.3.1.4
   D-glucosamine 6-phosphate_C6H14NO8P + acetyl-CoA_C23H38N7O17P3S <=> N-acetyl-D-glucosamine 6-phosphate_C8H16NO9P + coenzyme A_C21H36N7O16P3S  (cytosol)
   Genes: GNA1 [YFL017C]

4. Delta-1-pyrroline-5-carboxylate dehydrogenase, mitochondrial (PUT2), EC 1.5.1.12
   L-glutamate 5-semialdehyde_C5H9NO3 + NADP(+)_C21H28N7O17P3 => glutamate_C5H9NO4 + NADPH_C21H30N7O17P3  (mitochondrion)
   Genes: PUT2 [YHR037W]

5. UDP-N-acetylglucosamine pyrophosphorylase (QRI1), EC 2.7.7.23
   N-acetyl-D-glucosamine 1-phosphate_C8H16NO9P + UTP_C9H15N2O15P3 <=> diphosphate_H4O7P2 + UDP-N-acetyl-D-galactosamine_C17H27N3O17P2  (cytosol)
   Genes: QRI1 [YDL103C]

6. Chitin synthase 3 (CHS3), EC 2.4.1.16
   UDP-N-acetyl-D-galactosamine_C17H27N3O17P2 => UDP_C9H14N2O12P2 + chitin  (cytosol)
   Genes: CHS3 [YBR023C]

7. Chitin synthase 2 (CHS2), EC 2.4.1.16
   UDP-N-acetyl-D-galactosamine_C17H27N3O17P2 => UDP_C9H14N2O12P2 + chitin  (cytosol)
   Genes: CHS2 [YBR038W]

8. Chitin synthase 1 (CHS1), EC 2.4.1.16
   UDP-N-acetyl-D-galactosamine_C17H27N3O17P2 => UDP_C9H14N2O12P2 + chitin  (cytosol)
   Genes: CHS1 [YNL192W]

9. Succinate-semialdehyde dehydrogenase [NADP+] (YBR006WUGA2), EC 1.2.1.16
   NADP(+)_C21H28N7O17P3 + succinate semialdehyde_C4H6O3 => NADPH_C21H30N7O17P3 + succinate_C4H6O4  (cytosol)
   Genes: UGA2 [YBR006W]

10. NADP-specific glutamate dehydrogenase 1 (GDH1), EC 1.4.1.4
   NADPH_C21H30N7O17P3 + NH3_H3N + 2-oxoglutarate_C5H6O5 => L-glutamate_C5H9NO4 + NADP(+)_C21H28N7O17P3  (cytosol)
   Genes: GDH1 [YOR375C]

11. Glutamine synthetase (GLN1), EC 6.3.1.2
   L-glutamate_C5H9NO4 + NH3_H3N + ATP_C10H16N5O13P3 => phosphate_H3O4P + L-glutamine_C5H10N2O3 + ADP_C10H15N5O10P2  (cytosol)
   Genes: GLN1 [YPR035W]

12. Glutaminase B (U43_), EC 3.5.1.2
   L-glutamine_C5H10N2O3 => L-glutamate_C5H9NO4 + NH3_H3N  (cytosol)

13. NAD-specific glutamate dehydrogenase (GDH2), EC 1.4.1.2
   L-glutamate_C5H9NO4 + NAD(+)_C21H27N7O14P2 => NADH_C21H29N7O14P2 + NH3_H3N + 2-oxoglutarate_C5H6O5  (cytosol)
   Genes: GDH2 [YDL215C]

14. Glutamate synthase [NADH] (GLT1), EC 1.4.1.14
   NADH_C21H29N7O14P2 + L-glutamine_C5H10N2O3 + 2-oxoglutarate_C5H6O5 => 2 L-glutamate_C5H9NO4 + NAD(+)_C21H27N7O14P2  (cytosol)
   Genes: GLT1 [YDL171C]

15. Glutamate decarboxylase (GAD1), EC 4.1.1.15
   L-glutamate_C5H9NO4 => gamma-aminobutyrate_C4H9NO2 + CO2_CO2  (cytosol)
   Genes: GAD1 [YMR250W]

16. 4-aminobutyrate aminotransferase (UGA1), EC 2.6.1.19
   gamma-aminobutyrate_C4H9NO2 + 2-oxoglutarate_C5H6O5 => L-glutamate_C5H9NO4 + succinate semialdehyde_C4H6O3  (cytosol)
   Genes: UGA1 [YGR019W]

17. NADP-specific glutamate dehydrogenase 2 (GDH3), EC 1.4.1.4
   NADPH_C21H30N7O17P3 + NH3_H3N + 2-oxoglutarate_C5H6O5 => L-glutamate_C5H9NO4 + NADP(+)_C21H28N7O17P3  (cytosol)
   Genes: GDH3 [YAL062W]

18. Glucosamine--fructose-6-phosphate aminotransferase [isomerizing] (GFA1), EC 2.6.1.16
   L-glutamine_C5H10N2O3 + beta-D-fructofuranose 6-phosphate_C6H13O9P => D-glucosamine 6-phosphate_C6H14NO8P + L-glutamate_C5H9NO4  (cytosol)
   Genes: GFA1 [YKL104C]

19. Glucosamine-6-phosphate deaminase (U44_), EC 5.3.1.10
   D-glucosamine 6-phosphate_C6H14NO8P => NH3_H3N + beta-D-fructofuranose 6-phosphate_C6H13O9P  (cytosol)

20. Phosphoacetylglucosamine mutase (PCM1_2), EC 5.4.2.3
   D-glucosamine 6-phosphate_C6H14NO8P <=> D-glucosamine 1-phosphate_C6H14NO8P  (cytosol)
   Genes: PCM1 [YEL058W]

21. Glutaminase A (U42_), EC 3.5.1.2
   L-glutamine_C5H10N2O3 => L-glutamate_C5H9NO4 + NH3_H3N  (cytosol)